Pathway: Fatty acid metabolism - Cardinium endosymbiont of Oedothorax gibbosus
KEGG pathway ceng01212
Organism: Cardinium endosymbiont of Oedothorax gibbosus (Prokaryotes > Bacteria > Bacteroidota > Cardinium)
Projected from a reference pathway through KEGG orthologs, so not all of it need apply to this organism.
Only part of this genome's gene assignments is listed here.
Class: Pathway map

Fatty acid biosynthesis, elongation (module M00083, complete in this genome):
(1) Acetyl-[acyl-carrier protein] + Malonyl-[acyl-carrier protein] => Acetoacetyl-[acp]. Acetyl-[acyl-carrier protein] + Malonyl-[acyl-carrier protein] <=> Acetoacetyl-[acp] + CO2 + Acyl-carrier protein (R04355, EC 2.3.1.179). Catalysed by 3-oxoacyl-[acyl-carrier-protein] synthase II: fabF (CAOE_0778).
(2) Acetoacetyl-[acp] => (3R)-3-Hydroxybutanoyl-[acyl-carrier protein]. (3R)-3-Hydroxybutanoyl-[acyl-carrier protein] + NADP+ <=> Acetoacetyl-[acp] + NADPH + H+ (R04533, EC 1.1.1.100). Catalysed by 3-oxoacyl-[acyl-carrier protein] reductase: fabG (CAOE_0178).
(3) (3R)-3-Hydroxybutanoyl-[acyl-carrier protein] => But-2-enoyl-[acyl-carrier protein]. (3R)-3-Hydroxybutanoyl-[acyl-carrier protein] <=> But-2-enoyl-[acyl-carrier protein] + H2O (R04428, EC 4.2.1.59). Catalysed by 3-hydroxyacyl-[acyl-carrier-protein] dehydratase: fabZ (CAOE_0218B); UDP-3-O-[3-hydroxymyristoyl] N-acetylglucosamine deacetylase / 3-hydroxyacyl-[acyl-carrier-protein] dehydratase: lpxC_fabZ (CAOE_0218A).
(4) But-2-enoyl-[acyl-carrier protein] => Butyryl-[acp]. Butyryl-[acp] + NAD+ <=> But-2-enoyl-[acyl-carrier protein] + NADH + H+ (R04429, EC 1.3.1.9). Catalysed by enoyl-[acyl-carrier protein] reductase / trans-2-enoyl-CoA reductase (NAD+): fabV (CAOE_0632).
(5) Butyryl-[acp] + Malonyl-[acyl-carrier protein] => 3-Oxohexanoyl-[acp]. Butyryl-[acp] + Malonyl-[acyl-carrier protein] <=> 3-Oxohexanoyl-[acp] + CO2 + Acyl-carrier protein (R04952, EC 2.3.1.179). Catalysed by 3-oxoacyl-[acyl-carrier-protein] synthase II: fabF.
(6) 3-Oxohexanoyl-[acp] => (3R)-3-Hydroxyhexanoyl-[acyl-carrier protein]. (3R)-3-Hydroxyhexanoyl-[acyl-carrier protein] + NADP+ <=> 3-Oxohexanoyl-[acp] + NADPH + H+ (R04953, EC 1.1.1.100). Catalysed by 3-oxoacyl-[acyl-carrier protein] reductase: fabG.
(7) (3R)-3-Hydroxyhexanoyl-[acyl-carrier protein] => trans-Hex-2-enoyl-[acp]. (3R)-3-Hydroxyhexanoyl-[acyl-carrier protein] <=> trans-Hex-2-enoyl-[acp] + H2O (R04954, EC 4.2.1.59). Catalysed by 3-hydroxyacyl-[acyl-carrier-protein] dehydratase: fabZ; UDP-3-O-[3-hydroxymyristoyl] N-acetylglucosamine deacetylase / 3-hydroxyacyl-[acyl-carrier-protein] dehydratase: lpxC_fabZ.
(8) trans-Hex-2-enoyl-[acp] => Hexanoyl-[acp]. Hexanoyl-[acp] + NAD+ <=> trans-Hex-2-enoyl-[acp] + NADH + H+ (R04955, EC 1.3.1.9). Catalysed by enoyl-[acyl-carrier protein] reductase / trans-2-enoyl-CoA reductase (NAD+): fabV.
(9) Hexanoyl-[acp] + Malonyl-[acyl-carrier protein] => 3-Oxooctanoyl-[acp]. Hexanoyl-[acp] + Malonyl-[acyl-carrier protein] <=> 3-Oxooctanoyl-[acp] + CO2 + Acyl-carrier protein (R04957, EC 2.3.1.179). Catalysed by 3-oxoacyl-[acyl-carrier-protein] synthase II: fabF.
(10) 3-Oxooctanoyl-[acp] => (3R)-3-Hydroxyoctanoyl-[acyl-carrier protein]. (3R)-3-Hydroxyoctanoyl-[acyl-carrier protein] + NADP+ <=> 3-Oxooctanoyl-[acp] + NADPH + H+ (R04536, EC 1.1.1.100). Catalysed by 3-oxoacyl-[acyl-carrier protein] reductase: fabG.
(11) (3R)-3-Hydroxyoctanoyl-[acyl-carrier protein] => trans-Oct-2-enoyl-[acp]. (3R)-3-Hydroxyoctanoyl-[acyl-carrier protein] <=> trans-Oct-2-enoyl-[acp] + H2O (R04537, EC 4.2.1.59). Catalysed by 3-hydroxyacyl-[acyl-carrier-protein] dehydratase: fabZ; UDP-3-O-[3-hydroxymyristoyl] N-acetylglucosamine deacetylase / 3-hydroxyacyl-[acyl-carrier-protein] dehydratase: lpxC_fabZ.
(12) trans-Oct-2-enoyl-[acp] => Octanoyl-[acp]. Octanoyl-[acp] + NAD+ <=> trans-Oct-2-enoyl-[acp] + NADH + H+ (R04958, EC 1.3.1.9). Catalysed by enoyl-[acyl-carrier protein] reductase / trans-2-enoyl-CoA reductase (NAD+): fabV.
(13) Octanoyl-[acp] + Malonyl-[acyl-carrier protein] => 3-Oxodecanoyl-[acp]. Octanoyl-[acp] + Malonyl-[acyl-carrier protein] <=> 3-Oxodecanoyl-[acp] + CO2 + Acyl-carrier protein (R04960, EC 2.3.1.179). Catalysed by 3-oxoacyl-[acyl-carrier-protein] synthase II: fabF.
(14) 3-Oxodecanoyl-[acp] => (3R)-3-Hydroxydecanoyl-[acyl-carrier protein]. (3R)-3-Hydroxydecanoyl-[acyl-carrier protein] + NADP+ <=> 3-Oxodecanoyl-[acp] + NADPH (R04534, EC 1.1.1.100). Catalysed by 3-oxoacyl-[acyl-carrier protein] reductase: fabG.
(15) (3R)-3-Hydroxydecanoyl-[acyl-carrier protein] => trans-Dec-2-enoyl-[acp]. (3R)-3-Hydroxydecanoyl-[acyl-carrier protein] <=> trans-Dec-2-enoyl-[acp] + H2O (R04535, EC 4.2.1.59). Catalysed by 3-hydroxyacyl-[acyl-carrier-protein] dehydratase: fabZ; UDP-3-O-[3-hydroxymyristoyl] N-acetylglucosamine deacetylase / 3-hydroxyacyl-[acyl-carrier-protein] dehydratase: lpxC_fabZ.
(16) trans-Dec-2-enoyl-[acp] => Decanoyl-[acp]. Decanoyl-[acp] + NAD+ <=> trans-Dec-2-enoyl-[acp] + NADH + H+ (R04961, EC 1.3.1.9). Catalysed by enoyl-[acyl-carrier protein] reductase / trans-2-enoyl-CoA reductase (NAD+): fabV.
(17) Decanoyl-[acp] + Malonyl-[acyl-carrier protein] => 3-Oxododecanoyl-[acp]. Decanoyl-[acp] + Malonyl-[acyl-carrier protein] <=> 3-Oxododecanoyl-[acp] + CO2 + Acyl-carrier protein (R04963, EC 2.3.1.179). Catalysed by 3-oxoacyl-[acyl-carrier-protein] synthase II: fabF.
(18) 3-Oxododecanoyl-[acp] => (3R)-3-Hydroxydodecanoyl-[acyl-carrier protein]. (3R)-3-Hydroxydodecanoyl-[acyl-carrier protein] + NADP+ <=> 3-Oxododecanoyl-[acp] + NADPH + H+ (R04964, EC 1.1.1.100). Catalysed by 3-oxoacyl-[acyl-carrier protein] reductase: fabG.
(19) (3R)-3-Hydroxydodecanoyl-[acyl-carrier protein] => trans-Dodec-2-enoyl-[acp]. (3R)-3-Hydroxydodecanoyl-[acyl-carrier protein] <=> trans-Dodec-2-enoyl-[acp] + H2O (R04965, EC 4.2.1.59). Catalysed by 3-hydroxyacyl-[acyl-carrier-protein] dehydratase: fabZ; UDP-3-O-[3-hydroxymyristoyl] N-acetylglucosamine deacetylase / 3-hydroxyacyl-[acyl-carrier-protein] dehydratase: lpxC_fabZ.
(20) trans-Dodec-2-enoyl-[acp] => Dodecanoyl-[acyl-carrier protein]. Dodecanoyl-[acyl-carrier protein] + NAD+ <=> trans-Dodec-2-enoyl-[acp] + NADH + H+ (R04724, EC 1.3.1.9). Catalysed by enoyl-[acyl-carrier protein] reductase / trans-2-enoyl-CoA reductase (NAD+): fabV.
(21) Dodecanoyl-[acyl-carrier protein] + Malonyl-[acyl-carrier protein] => 3-Oxotetradecanoyl-[acp]. Dodecanoyl-[acyl-carrier protein] + Malonyl-[acyl-carrier protein] <=> 3-Oxotetradecanoyl-[acp] + CO2 + Acyl-carrier protein (R04726, EC 2.3.1.179). Catalysed by 3-oxoacyl-[acyl-carrier-protein] synthase II: fabF.
(22) 3-Oxotetradecanoyl-[acp] => (3R)-3-Hydroxytetradecanoyl-[acyl-carrier protein]. (3R)-3-Hydroxytetradecanoyl-[acyl-carrier protein] + NADP+ <=> 3-Oxotetradecanoyl-[acp] + NADPH + H+ (R04566, EC 1.1.1.100). Catalysed by 3-oxoacyl-[acyl-carrier protein] reductase: fabG.
(23) (3R)-3-Hydroxytetradecanoyl-[acyl-carrier protein] => trans-Tetradec-2-enoyl-[acp]. (3R)-3-Hydroxytetradecanoyl-[acyl-carrier protein] <=> trans-Tetradec-2-enoyl-[acp] + H2O (R04568, EC 4.2.1.59). Catalysed by 3-hydroxyacyl-[acyl-carrier-protein] dehydratase: fabZ; UDP-3-O-[3-hydroxymyristoyl] N-acetylglucosamine deacetylase / 3-hydroxyacyl-[acyl-carrier-protein] dehydratase: lpxC_fabZ.
(24) trans-Tetradec-2-enoyl-[acp] => Tetradecanoyl-[acp]. Tetradecanoyl-[acp] + NAD+ <=> trans-Tetradec-2-enoyl-[acp] + NADH + H+ (R04966, EC 1.3.1.9). Catalysed by enoyl-[acyl-carrier protein] reductase / trans-2-enoyl-CoA reductase (NAD+): fabV.
(25) Tetradecanoyl-[acp] + Malonyl-[acyl-carrier protein] => 3-Oxohexadecanoyl-[acp]. Tetradecanoyl-[acp] + Malonyl-[acyl-carrier protein] <=> 3-Oxohexadecanoyl-[acp] + CO2 + Acyl-carrier protein (R04968, EC 2.3.1.179). Catalysed by 3-oxoacyl-[acyl-carrier-protein] synthase II: fabF.
(26) 3-Oxohexadecanoyl-[acp] => (3R)-3-Hydroxypalmitoyl-[acyl-carrier protein]. (3R)-3-Hydroxypalmitoyl-[acyl-carrier protein] + NADP+ <=> 3-Oxohexadecanoyl-[acp] + NADPH + H+ (R04543, EC 1.1.1.100). Catalysed by 3-oxoacyl-[acyl-carrier protein] reductase: fabG.
(27) (3R)-3-Hydroxypalmitoyl-[acyl-carrier protein] => trans-Hexadec-2-enoyl-[acp]. (3R)-3-Hydroxypalmitoyl-[acyl-carrier protein] <=> trans-Hexadec-2-enoyl-[acp] + H2O (R04544, EC 4.2.1.59). Catalysed by 3-hydroxyacyl-[acyl-carrier-protein] dehydratase: fabZ; UDP-3-O-[3-hydroxymyristoyl] N-acetylglucosamine deacetylase / 3-hydroxyacyl-[acyl-carrier-protein] dehydratase: lpxC_fabZ.
(28) trans-Hexadec-2-enoyl-[acp] => Hexadecanoyl-[acp]. Hexadecanoyl-[acp] + NAD+ <=> trans-Hexadec-2-enoyl-[acp] + NADH + H+ (R04969, EC 1.3.1.9). Catalysed by enoyl-[acyl-carrier protein] reductase / trans-2-enoyl-CoA reductase (NAD+): fabV.

Fatty acid biosynthesis, initiation (module M00082, complete in this genome):
(1) Acetyl-CoA => Malonyl-CoA. ATP + Acetyl-CoA + HCO3- <=> ADP + Orthophosphate + Malonyl-CoA (R00742, EC 6.4.1.2). Catalysed by acetyl-CoA carboxylase, biotin carboxylase subunit: accC (CAOE_0546); acetyl-CoA carboxylase carboxyl transferase subunit alpha: accA (CAOE_0810); acetyl-CoA carboxylase carboxyl transferase subunit beta: accD (CAOE_0415); acetyl-CoA carboxylase biotin carboxyl carrier protein: accB (CAOE_0788).
(2) Malonyl-CoA => Malonyl-[acyl-carrier protein]. Malonyl-CoA + Acyl-carrier protein <=> CoA + Malonyl-[acyl-carrier protein] (R01626, EC 2.3.1.39). Catalysed by [acyl-carrier-protein] S-malonyltransferase: fabD (CAOE_0179).
(3) From the substrate of step 1: Acetyl-CoA => Acetyl-[acyl-carrier protein]. Reaction R01624.
(4) Acetyl-[acyl-carrier protein] + Malonyl-[acyl-carrier protein] => Acetoacetyl-[acp]. Reaction R04355 (fabF), as in step 1 of module M00083.
Alternative to steps 3-4: Acetyl-CoA + Malonyl-[acyl-carrier protein] => Acetoacetyl-[acp]. Acetyl-CoA + Malonyl-[acyl-carrier protein] <=> Acetoacetyl-[acp] + CoA + CO2 (R10707, EC 2.3.1.180). Catalysed by 3-oxoacyl-[acyl-carrier-protein] synthase III: fabH (CAOE_0790).

Further reactions:
Hexadecanoic acid => Palmitoyl-CoA. ATP + Hexadecanoic acid + CoA <=> AMP + Palmitoyl-CoA + Diphosphate (R01280, EC 6.2.1.3). Catalysed by long-chain-fatty-acid---CoA ligase: fadD (CAOE_0299).
Hexadecanoyl-[acp] => 3-Oxostearoyl-[acp]. Hexadecanoyl-[acp] + Malonyl-[acyl-carrier protein] <=> 3-Oxostearoyl-[acp] + Acyl-carrier protein + CO2 (R07762, EC 2.3.1.179). Catalysed by 3-oxoacyl-[acyl-carrier-protein] synthase II: fabF.
3-Oxostearoyl-[acp] => (3R)-3-Hydroxyoctadecanoyl-[acyl-carrier protein]. 3-Oxostearoyl-[acp] + NADPH + H+ <=> (3R)-3-Hydroxyoctadecanoyl-[acyl-carrier protein] + NADP+ (R07763, EC 1.1.1.100). Catalysed by 3-oxoacyl-[acyl-carrier protein] reductase: fabG.
(3R)-3-Hydroxyoctadecanoyl-[acyl-carrier protein] => (2E)-Octadecenoyl-[acp]. (3R)-3-Hydroxyoctadecanoyl-[acyl-carrier protein] <=> (2E)-Octadecenoyl-[acp] + H2O (R07764, EC 2.3.1.-, 4.2.1.-). Catalysed by 3-hydroxyacyl-[acyl-carrier-protein] dehydratase: fabZ.

Modules complete in this genome:
beta-Oxidation, acyl-CoA synthesis (M00086)
Fatty acid biosynthesis, initiation (M00082)
Fatty acid biosynthesis, elongation (M00083)
